Alanine, aspartate and glutamate metabolism in Fusobacterium nucleatum subsp. nucleatum
Subsystem of 76856.6 (emmamglass/PATHGENN), a genome-scale metabolic model of Fusobacterium nucleatum subsp. nucleatum. It holds 10 reactions and 14 genes.
The model file names no subsystems; reactions are grouped by the subsystem or pathway that their identifiers have in BiGG, VMH, KEGG or MetaCyc, so a group may be only a fragment of its pathway.
Identifiers like hbv:ABIV_0873 are KEGG genes, often of other species, which seem to stand in for this genome's matching genes.

- D-fructose-6-phosphate + L-Glutamine <=> L-Glutamate + D-Glucosamine phosphate in the cytosol. Glucosamine--Fructose-6-Phosphate Aminotransferase (Isomerizing) (EC 2.6.1.16), encoded by hbv:ABIV_0873 or fnu:FN0452 or kso:CKSOR_00038.
- NADP + 2 L-Glutamate <=> NADPH + 2-Oxoglutarate + L-Glutamine + H+ in the cytosol. GOGAT (EC 1.4.1.13), encoded by fgo:C4N16_06300.
- H2O + NADP + L-Glutamate <=> NADPH + NH3 + 2-Oxoglutarate + H+ in the cytosol. Glutamate Dehydrogenase 2 (EC 1.4.1.3, 1.4.1.4), encoded by fgo:C4N16_06300.
- 2-Oxoglutarate + L-Aspartate <=> L-Glutamate + Oxaloacetate in the cytosol. 2-oxoglutarate-glutamate aminotransferase (EC 2.6.1.1), encoded by aman:B6F84_11190 or fnu:FN1152.
- 2-Oxoglutarate + L-Alanine <=> Pyruvate + L-Glutamate in the cytosol. ALT (EC 2.6.1.2), encoded by bks:BBKW_1024.
- H2O + NAD + L-Glutamate <=> NADH + NH3 + 2-Oxoglutarate + H+ in the cytosol. L-Glutamate:NAD+ oxidoreductase (deaminating) (EC 1.4.1.2, 1.4.1.3, 1.4.1.4), encoded by fnu:FN0488.
- H2O + L-Glutamine => NH3 + L-Glutamate in the cytosol. GLUN (EC 3.5.1.2, 3.5.1.38, 6.3.5.4), encoded by fnu:FN0422 or fnu:FN0421 or fnu:FN1397.
- H2O + O2 + L-Aspartate => NH3 + H2O2 + Oxaloacetate in the cytosol. L-ASPARTATE-OXIDASE-RXN (EC 1.4.3.16, 1.4.3.2), encoded by fnu:FN0009.
- ATP + NH3 + L-Aspartate => L-Asparagine + PPi + AMP + 2 H+ in the cytosol. L-Aspartate:ammonia ligase (AMP-forming) (EC 6.3.1.1, 6.3.5.4), encoded by fnu:FN0776.
- H2O + L-Asparagine => NH3 + L-Aspartate in the cytosol. ASNN (EC 3.5.1.1, 3.5.1.38), encoded by fnu:FN0751.